MetaCyc:assimilatory sulfate reduction IV in an organism or community that the file does not name
Subsystem of Model Exported from COBRA Toolbox (emilpaulitz/PCM), a genome-scale metabolic model of an organism or community that the file does not name. It holds 3 reactions and 5 genes.

- Adenosine 5-triphosphate + Sulfate + H+, proton -> Diphosphate, Pyrophosphate + Adenosine 5-phosphosulfate in the chloroplast. ATP sulfurylase (EC 2.7.7.4), encoded by LOC117914813 or lcl_NC_048435.1_prot_XP_034686189.1_832.
- Adenosine 5-triphosphate + 3 H+, proton + Adenosine 5-phosphosulfate -> Adenosine 5-diphosphate + 3'-Phosphoadenylyl sulfate in the chloroplast. ATP:adenylylsulfate 3'-phosphotransferase (EC 2.7.1.25), encoded by LOC117919431. Imported from aragem model, gpr from Uniprot
- 7 H+, proton + Sulfite + 6 Reduced ferredoxin -> 3 H2O, water + 6 Oxidized ferredoxin + Hydrosulfide in the chloroplast. SO3 reductase (EC 1.8.7.1), encoded by LOC117916208 or lcl_NC_048436.1_prot_XP_034688016.1_1703.